One subsystem of 17522 (SBRG/Pseudomonas_putida_GEMs), a genome-scale metabolic model of an organism or community that the file does not name: 94 reactions and 62 genes.
The model file names no subsystems; reactions are grouped by the subsystem or pathway that their identifiers have in BiGG, VMH, KEGG or MetaCyc, so a group may be only a fragment of its pathway.

1. adenylate kinase, EC 2.7.4.3
   AMP + ATP <=> 2 ADP  (cytosol)
   Genes: PP_1506

2. adentylate kinase GTP, EC 2.7.4.10, 2.7.4.4
   AMP + GTP <=> ADP + GDP  (cytosol)
   Genes: PP_1506

3. adenylate cyclase, EC 4.6.1.1
   ATP => CAMP + Diphosphate  (cytosol)
   Genes: 31800_01512 or 12633_05350

4. 3 5 cyclic nucleotide phosphodiesterase, EC 3.1.4.17
   CAMP + H2O => AMP + H+  (cytosol)
   Genes: 31800_00588

5. ADPribose diphosphatase, EC 3.6.1.13
   ADPribose + H2O => AMP + 2 H+ + Alpha-D-Ribose 5-phosphate  (cytosol)
   Genes: PP_4919 or PP_0260

6. AMP nucleosidase, EC 3.2.2.4
   AMP + H2O => Adenine + Alpha-D-Ribose 5-phosphate  (cytosol)
   Genes: PP_4779

7. adenine phosphoribosyltransferase, EC 2.4.2.7
   Adenine + 5-Phospho-alpha-D-ribose 1-diphosphate => AMP + Diphosphate  (cytosol)
   Genes: PP_4266

8. Adenine deaminase, EC 3.5.4.2
   Adenine + H2O + H+ => Hypoxanthine + Ammonium  (cytosol)
   Genes: PP_0591 or 31800_02066

9. hypoxanthine phosphoribosyltransferase Hypoxanthine, EC 2.4.2.8
   Hypoxanthine + 5-Phospho-alpha-D-ribose 1-diphosphate => IMP + Diphosphate  (cytosol)
   Genes: PP_0747

10. 5 nucleotidase IMP, EC 3.1.3.5
   H2O + IMP => Inosine + Phosphate  (cytosol)
   Genes: PP_1620

11. Inosine hydrolase, EC 3.2.2.8
   H2O + Inosine => Hypoxanthine + D-Ribose  (cytosol)
   Genes: Nuh

12. Ap4A synthetase, EC 2.7.7
   2 ATP + H+ => P1,P4-Bis(5'-adenosyl) tetraphosphate + Diphosphate  (cytosol)
   Genes: PP_1496 or PP_3279

13. Ap4A hydrolase, EC 3.6.1.41
   P1,P4-Bis(5'-adenosyl) tetraphosphate + H2O => 2 ADP + 2 H+  (cytosol)
   Genes: PP_0399

14. ATP amine hydrolysis spontaneous, EC 3.5.4.17, 3.5.4.18
   ATP + H2O + H+ => ITP + Ammonium  (cytosol)
   Genes: PP_s0001

15. adentylate kinase ITP
   AMP + ITP <=> ADP + IDP  (cytosol)
   Genes: PP_1506

16. nucleoside triphosphatase ITP, EC 3.6.1.15
   H2O + ITP => H+ + IDP + Phosphate  (cytosol)
   Genes: PP_4903

17. Nucleoside triphosphate pyrophosphorylase itp, EC 3.6.1.19
   H2O + ITP => H+ + IMP + Diphosphate  (cytosol)
   Genes: PP_5100

18. Cytosine deaminase, EC 3.5.4.1
   Cytosine + H2O + H+ => Ammonium + Uracil  (cytosol)
   Genes: codA or 12633_01685 or 12633_02789

19. pyrimidine nucleoside phosphorylase uracil, EC 2.4.2.2
   Phosphate + Uridine <=> Alpha-D-Ribose 1-phosphate + Uracil  (cytosol)

20. uracil phosphoribosyltransferase, EC 2.4.2.9
   5-Phospho-alpha-D-ribose 1-diphosphate + Uracil => Diphosphate + UMP  (cytosol)
   Genes: PP_0746 or PP_4997

21. 5 nucleotidase UMP, EC 3.1.3.5
   H2O + UMP => Phosphate + Uridine  (cytosol)
   Genes: PP_1620

22. UMP kinase, EC 2.7.4.14
   ATP + UMP <=> ADP + UDP  (cytosol)
   Genes: PP_1771 or PP_1593

23. cytidylate kinase CMP, EC 2.7.4.14
   ATP + CMP <=> ADP + CDP  (cytosol)
   Genes: PP_1771

24. nucleoside diphosphate kinase ATPCDP, EC 2.7.4.6
   ATP + CDP <=> ADP + CTP  (cytosol)
   Genes: PP_0849 or PP_1506

25. nucleoside triphosphatase CTP, EC 3.6.1.15
   CTP + H2O => CDP + H+ + Phosphate  (cytosol)
   Genes: PP_4903

26. ribonucleoside diphosphate reductase CDP, EC 1.17.4.1
   CDP + Reduced thioredoxin => DCDP + H2O + Oxidized thioredoxin  (cytosol)
   Genes: (PP_1177 and PP_1179 and PP_5215) or (PP_1177 and PP_1179 and PP_0510) or (PP_1177 and PP_1179 and PP_5069)

27. cytidylate kinase dCMP, EC 2.7.4.14
   ATP + DCMP <=> ADP + DCDP  (cytosol)
   Genes: PP_1771

28. nucleoside diphosphate kinase ATPdCDP, EC 2.7.4.6
   ATP + DCDP <=> ADP + DCTP  (cytosol)
   Genes: PP_0849 or PP_1506

29. dCTP deaminase, EC 3.5.4.13
   DCTP + H2O + H+ => DUTP + Ammonium  (cytosol)
   Genes: PP_1100

30. dUTP diphosphatase, EC 3.6.1.23
   DUTP + H2O => DUMP + H+ + Diphosphate  (cytosol)
   Genes: PP_5286

31. 5 nucleotidase dUMP, EC 3.1.3.5
   DUMP + H2O => Deoxyuridine + Phosphate  (cytosol)
   Genes: PP_1620

32. thymidylate synthase, EC 2.1.1.45
   DUMP + 5,10-Methylenetetrahydrofolate => 7,8-Dihydrofolate + DTMP  (cytosol)
   Genes: PP_5141 or 12633_05260

33. dTMP kinase, EC 2.7.4.9
   ATP + DTMP <=> ADP + DTDP  (cytosol)
   Genes: 31800_03441 or 12633_02613

34. nucleoside diphosphate kinase ATPdTDP, EC 2.7.4.6
   ATP + DTDP <=> ADP + DTTP  (cytosol)
   Genes: PP_0849 or PP_1506

35. Nucleoside triphosphate pyrophosphorylase dttp, EC 3.6.1.19, 3.6.1.9
   DTTP + H2O => DTMP + H+ + Diphosphate  (cytosol)
   Genes: PP_1657 or PP_0936

36. 5 nucleotidase dTMP, EC 3.1.3.5
   DTMP + H2O => Phosphate + Thymidine  (cytosol)
   Genes: PP_1620

37. uridylate kinase dUMP, EC 2.7.4.13, 2.7.4.4, 2.7.4.9
   ATP + DUMP <=> ADP + DUDP  (cytosol)
   Genes: PP_1593

38. nucleoside diphosphate kinase ATPdUDP, EC 2.7.4.6
   ATP + DUDP <=> ADP + DUTP  (cytosol)
   Genes: PP_0849 or PP_1506

39. Nucleoside triphosphate pyrophosphorylase dctp, EC 3.6.1.12, 3.6.1.65, 3.6.1.9
   DCTP + H2O => DCMP + H+ + Diphosphate  (cytosol)
   Genes: PP_1657

40. 5 nucleotidase dCMP, EC 3.1.3.5
   DCMP + H2O => Deoxycytidine + Phosphate  (cytosol)
   Genes: PP_1620

41. Nucleoside triphosphate pyrophosphorylase ctp, EC 3.6.1.65, 3.6.1.8, 3.6.1.9
   CTP + H2O => CMP + H+ + Diphosphate  (cytosol)
   Genes: PP_1657

42. GTP amine hydrolysis spontaneous
   GTP + H2O + H+ => Ammonium + XTP  (cytosol)
   Genes: PP_s0001

43. Nucleoside triphosphate pyrophosphorylase xtp, EC 3.6.1.19
   H2O + XTP => H+ + Diphosphate + Xanthosine 5'-phosphate  (cytosol)
   Genes: PP_5100

44. 5 nucleotidase XMP, EC 3.1.3.5
   H2O + Xanthosine 5'-phosphate => Phosphate + Xanthosine  (cytosol)
   Genes: PP_1620

45. Xanthosine hydrolase, EC 3.2.2.8
   H2O + Xanthosine => D-Ribose + Xanthine  (cytosol)
   Genes: Nuh

46. xanthine dehydrogenase, EC 1.1.1.204
   H2O + NAD+ + Xanthine => H+ + NADH + Urate  (cytosol)
   Genes: 12633_03868 or 12633_03826

47. xanthine phosphoribosyltransferase, EC 2.4.2.22
   5-Phospho-alpha-D-ribose 1-diphosphate + Xanthine => Diphosphate + Xanthosine 5'-phosphate  (cytosol)
   Genes: PP_0747 or 12633_05383

48. guanylate cyclase, EC 4.6.1.2
   GTP => 3',5'-Cyclic GMP + Diphosphate  (cytosol)
   Genes: PP_4405 or PP_0165 or PP_3581 or PP_1494 or PP_0129

49. 3 5 cyclic nucleotide phosphodiesterase, EC 3.1.4.17
   3',5'-Cyclic GMP + H2O => GMP + H+  (cytosol)
   Genes: PP_1761 or PP_1144 or PP_0914

50. guanylate kinase GMPATP, EC 2.7.4.8
   ATP + GMP <=> ADP + GDP  (cytosol)
   Genes: PP_5296 or 12633_05410

51. 5 nucleotidase GMP, EC 3.1.3.5
   GMP + H2O => Guanosine + Phosphate  (cytosol)
   Genes: PP_1620

52. guanine deaminase, EC 3.5.4.3
   Guanine + H2O + H+ => Ammonium + Xanthine  (cytosol)
   Genes: 12633_03870

53. guanine phosphoribosyltransferase, EC 2.4.2.8
   Guanine + 5-Phospho-alpha-D-ribose 1-diphosphate => GMP + Diphosphate  (cytosol)
   Genes: PP_0747

54. nucleoside diphosphate kinase ATPGDP, EC 2.7.4.6
   ATP + GDP <=> ADP + GTP  (cytosol)
   Genes: PP_0849 or PP_1506

55. nucleoside diphosphate kinase ATPUDP, EC 2.7.4.6
   ATP + UDP <=> ADP + UTP  (cytosol)
   Genes: PP_0849 or PP_1506

56. Nucleoside triphosphate pyrophosphorylase utp, EC 3.6.1.8, 3.6.1.9
   H2O + UTP => H+ + Diphosphate + UMP  (cytosol)
   Genes: PP_1657 or PP_0936

57. nicotinate nucleotide adenylyltransferase, EC 2.7.7.18
   ATP + H+ + Nicotinate D-ribonucleotide <=> Deamino-NAD+ + Diphosphate  (cytosol)
   Genes: PP_4810

58. 5 nucleotidase XMP, EC 3.1.3.5
   H2O + Xanthosine 5'-phosphate => Phosphate + Xanthosine  (compartment p)
   Genes: ushA

59. 5 nucleotidase IMP, EC 3.1.3.5
   H2O + IMP => Inosine + Phosphate  (compartment p)
   Genes: ushA and ushA

60. 5 nucleotidase dIMP periplasm, EC 3.1.3.5
   DIMP C10H12N4O7P + H2O => Deoxyinosine + Phosphate  (compartment p)
   Genes: ushA

61. 5 nucleotidase dUMP, EC 3.1.3.5
   DUMP + H2O => Deoxyuridine + Phosphate  (compartment p)
   Genes: ushA

62. 5 nucleotidase UMP, EC 3.1.3.5
   H2O + UMP => Phosphate + Uridine  (compartment p)
   Genes: ushA

63. 5 nucleotidase dCMP, EC 3.1.3.5
   DCMP + H2O => Deoxycytidine + Phosphate  (compartment p)
   Genes: ushA

64. 5 nucleotidase CMP, EC 3.1.3.5
   CMP + H2O => Cytidine + Phosphate  (cytosol)
   Genes: PP_1620

65. 5 nucleotidase CMP, EC 3.1.3.5
   CMP + H2O => Cytidine + Phosphate  (compartment p)
   Genes: ushA

66. 5 nucleotidase dTMP, EC 3.1.3.5
   DTMP + H2O => Phosphate + Thymidine  (compartment p)
   Genes: ushA

67. 5 nucleotidase dAMP, EC 3.1.3.5
   DAMP + H2O => Deoxyadenosine + Phosphate  (compartment p)
   Genes: ushA

68. 5 nucleotidase AMP, EC 3.1.3.5
   AMP + H2O => Adenosine + Phosphate  (cytosol)
   Genes: PP_1620

69. Adenosine deaminase, EC 3.5.4.4
   Adenosine + H2O + H+ => Inosine + Ammonium  (cytosol)
   Genes: PP_0591 or 12633_00771

70. adenosine kinase, EC 2.7.1.20
   Adenosine + ATP => ADP + AMP + H+  (cytosol)
   Genes: PP_1506

71. 5 nucleotidase AMP, EC 3.1.3.5
   AMP + H2O => Adenosine + Phosphate  (compartment p)
   Genes: ushA

72. 5 nucleotidase dGMP, EC 3.1.3.5
   DGMP + H2O => Deoxyguanosine + Phosphate  (compartment p)
   Genes: ushA

73. 5 nucleotidase GMP, EC 3.1.3.5
   GMP + H2O => Guanosine + Phosphate  (compartment p)
   Genes: ushA

74. nucleoside triphosphatase GTP, EC 3.6.1.15
   GTP + H2O => GDP + H+ + Phosphate  (cytosol)
   Genes: PP_4903 or PP_4639 or PP_4893

75. Nucleoside triphosphate pyrophosphorylase gtp, EC 3.6.1.-, 3.6.1.8, 3.6.1.9
   GTP + H2O => GMP + H+ + Diphosphate  (cytosol)
   Genes: PP_1657

76. Nucleoside triphosphate pyrophosphorylase atp, EC 3.6.1.8, 3.6.1.9
   ATP + H2O => AMP + H+ + Diphosphate  (cytosol)
   Genes: PP_1657

77. Nucleoside triphosphate tripolyhydrolase, EC 3.1.5.1
   GTP + H2O => Guanosine + Inorganic triphosphate  (cytosol)
   Genes: PP_2102

78. ribonucleoside diphosphate reductase ADP, EC 1.17.4.1
   ADP + Reduced thioredoxin => DADP + H2O + Oxidized thioredoxin  (cytosol)
   Genes: (PP_1177 and PP_1179 and PP_5215) or (PP_1177 and PP_1179 and PP_0510) or (PP_1177 and PP_1179 and PP_5069)

79. deoxyadenylate kinase, EC 2.7.4.11
   ATP + DAMP <=> ADP + DADP  (cytosol)
   Genes: PP_1506

80. nucleoside diphosphate kinase ATPdADP, EC 2.7.4.6
   ATP + DADP <=> ADP + DATP  (cytosol)
   Genes: PP_0849 or PP_1506

81. dATP amine hydrolysis spontaneous
   DATP + H2O + H+ => DITP(4-) + Ammonium  (cytosol)
   Genes: PP_s0001

82. Nucleoside triphosphate pyrophosphorylase ditp, EC 3.6.1.19
   DITP(4-) + H2O => DIMP C10H12N4O7P + H+ + Diphosphate  (cytosol)
   Genes: PP_5100

83. 5 nucleotidase dIMP, EC 3.1.3.5
   DIMP C10H12N4O7P + H2O => Deoxyinosine + Phosphate  (cytosol)
   Genes: PP_1620

84. Nucleoside triphosphate pyrophosphorylase datp, EC 3.6.1.19, 3.6.1.9
   DATP + H2O => DAMP + H+ + Diphosphate  (cytosol)
   Genes: PP_1657

85. 5 nucleotidase dAMP, EC 3.1.3.5
   DAMP + H2O => Deoxyadenosine + Phosphate  (cytosol)
   Genes: PP_1620

86. Deoxyadenosine deaminase, EC 3.5.4.4
   Deoxyadenosine + H2O + H+ => Deoxyinosine + Ammonium  (cytosol)
   Genes: PP_0591

87. ribonucleoside diphosphate reductase GDP, EC 1.17.4.1
   GDP + Reduced thioredoxin => DGDP + H2O + Oxidized thioredoxin  (cytosol)
   Genes: (PP_1177 and PP_1179 and PP_5215) or (PP_1177 and PP_1179 and PP_0510) or (PP_1177 and PP_1179 and PP_5069)

88. deoxyguanylate kinase dGMPATP, EC 2.7.4.8
   ATP + DGMP <=> ADP + DGDP  (cytosol)
   Genes: PP_5296

89. nucleoside diphosphate kinase ATPdGDP, EC 2.7.4.6
   ATP + DGDP <=> ADP + DGTP  (cytosol)
   Genes: PP_0849 or PP_1506

90. Nucleoside triphosphate pyrophosphorylase dgtp, EC 3.6.1.-, 3.6.1.19, 3.6.1.9
   DGTP + H2O => DGMP + H+ + Diphosphate  (cytosol)
   Genes: PP_1657

91. 5 nucleotidase dGMP, EC 3.1.3.5
   DGMP + H2O => Deoxyguanosine + Phosphate  (cytosol)
   Genes: PP_1620

92. Nucleoside triphosphate tripolyhydrolase, EC 3.1.5.1
   DGTP + H2O => Deoxyguanosine + Inorganic triphosphate  (cytosol)
   Genes: PP_2102

93. ribonucleoside diphosphate reductase UDP, EC 1.17.4.1
   Reduced thioredoxin + UDP => DUDP + H2O + Oxidized thioredoxin  (cytosol)
   Genes: (PP_1177 and PP_1179 and PP_5215) or (PP_1177 and PP_1179 and PP_0510) or (PP_1177 and PP_1179 and PP_5069)

94. Diguanylate cyclase
   2 GTP => Cyclic diguanosine monophosphate + 2 Diphosphate  (cytosol)
   Genes: 31800_01747 or 31800_03811

Subsystem: Nucleotide Salvage Pathway